pyruvate fermentation to (S)-acetoin in an organism or community that the file does not name
Subsystem of GCA_003269275.1 (dienerlab/2026_strain_course), a genome-scale metabolic model of an organism or community that the file does not name. It holds 7 reactions and 3 genes.

reaction | equation | compartment | EC | gene rule | PMID
pyruvate:pyruvate acetaldehydetransferase (decarboxylating) | H+ + 2 Pyruvate => CO2 + ALCTT | cytosol | 2.2.1.6 | QLTS01000001_1_673 or QLTS01000012_1_50 or QLTS01000012_1_9 | -
2-Acetolactate pyruvate-lyase (carboxylating) | ALCTT + TPP <=> Pyruvate + 2-Hydroxyethyl-ThPP | cytosol | 2.2.1.6 | QLTS01000001_1_673 or QLTS01000012_1_50 or QLTS01000012_1_9 | -
pyruvate:thiamin diphosphate acetaldehydetransferase (decarboxylating) | H+ + Pyruvate + TPP => CO2 + 2-Hydroxyethyl-ThPP | cytosol | 2.2.1.6 | QLTS01000001_1_673 or QLTS01000012_1_50 or QLTS01000012_1_9 | -
(S)-2-Aceto-2-hydroxybutanoate pyruvate-lyase (carboxylating) | 2-Hydroxyethyl-ThPP + 2-Oxobutyrate <=> TPP + 2-Aceto-2-hydroxybutanoate | cytosol | 2.2.1.6 | QLTS01000001_1_673 or QLTS01000012_1_50 or QLTS01000012_1_9 | -
(S)-2-Acetolactate pyruvate-lyase (carboxylating) | TPP + (2S)-2-hydroxy-2-methyl-3-oxobutanoate <=> Pyruvate + 2-Hydroxyethyl-ThPP | cytosol | 2.2.1.6 | QLTS01000001_1_673 or QLTS01000012_1_50 or QLTS01000012_1_9 | -
pyruvate:2-oxobutanoate acetaldehydetransferase (decarboxylating) | H+ + Pyruvate + 2-Oxobutyrate => CO2 + 2-Aceto-2-hydroxybutanoate | cytosol | 2.2.1.6 | QLTS01000001_1_673 or QLTS01000012_1_50 or QLTS01000012_1_9 | -
pyruvate:pyruvate acetaldehydetransferase (decarboxylating) | H+ + 2 Pyruvate => CO2 + (2S)-2-hydroxy-2-methyl-3-oxobutanoate | cytosol | 2.2.1.6 | QLTS01000001_1_673 or QLTS01000012_1_50 or QLTS01000012_1_9 | -

Genes: QLTS01000001_1_673, QLTS01000012_1_50, QLTS01000012_1_9